alaninebiosynthesisII in an organism or community that the file does not name
Subsystem of PlantCoreMetabolism v1.3.0 (NAMlab/PlantEd), a genome-scale metabolic model of an organism or community that the file does not name. It holds 3 reactions.

1. ALANINE-AMINOTRANSFERASE-RXN:Alanine aminotransferase (ALANINE_AMINOTRANSFERASE_RXN_c_root), EC 2.6.1.2
   2-KETOGLUTARATE + L-ALPHA-ALANINE ⇌ GLT + PYRUVATE  (cytoplasm)

2. ALANINE-AMINOTRANSFERASE-RXN:Alanine aminotransferase (ALANINE_AMINOTRANSFERASE_RXN_c_stem), EC 2.6.1.2
   L-ALPHA-ALANINE + 2-KETOGLUTARATE ⇌ GLT + PYRUVATE  (cytoplasm)

3. ALANINE-AMINOTRANSFERASE-RXN:Alanine aminotransferase (ALANINE_AMINOTRANSFERASE_RXN_c_leaf), EC 2.6.1.2
   L-ALPHA-ALANINE + 2-KETOGLUTARATE ⇌ GLT + PYRUVATE  (cytoplasm)